One subsystem of Leaf61 (apachecolab/GEM-Generation-Pipeline), a genome-scale metabolic model of an organism or community that the file does not name: 7 reactions and 10 genes.

1. Acetate-CoA ligase (ADP-forming), EC 6.2.1.13
   ATP + Coenzyme A + Propionate (n-C3:0) -> ADP + Phosphate + Propanoyl-CoA  (cytosol)
   Genes: WP_056137461.1

2. 2-methylcitrate synthase, EC 2.3.3.5
   H_2O + Oxaloacetate + Propanoyl-CoA -> 2-Methylcitrate + Coenzyme A + H+  (cytosol)
   Genes: WP_056139145.1

3. 2-methylcitrate dehydratase, EC 4.2.1.79
   2-Methylcitrate -> Cis-2-Methylaconitate + H_2O  (cytosol)

4. 2-methylisocitrate dehydratase, EC 4.2.1.99
   Cis-2-Methylaconitate + H_2O <-> Methylisocitrate  (cytosol)
   Genes: WP_056139148.1 or WP_056143291.1 or WP_056146499.1

5. Methylisocitrate lyase, EC 4.1.3.30
   Methylisocitrate <-> Pyruvate + Succinate  (cytosol)
   Genes: WP_019920180.1 or WP_056139143.1

6. Phosphate acetyltransferase, EC 2.3.1.222, 2.3.1.8
   Phosphate + Propanoyl-CoA -> Coenzyme A + Propanoyl phosphate  (cytosol)
   Genes: WP_229204906.1

7. Propionate kinase, EC 2.7.2.15
   ADP + Propanoyl phosphate <-> ATP + Propionate (n-C3:0)  (cytosol)
   Genes: WP_056137316.1 or WP_056145559.1

Subsystem: Propanoate metabolism